Folate biosynthesis in an organism or community that the file does not name
Subsystem of TBepi2754_SEED_model (celawson87/reverseEcology), a genome-scale metabolic model of an organism or community that the file does not name. It holds 8 reactions and 5 genes.
The model file names no subsystems; reactions are grouped by the subsystem or pathway that their identifiers have in BiGG, VMH, KEGG or MetaCyc, so a group may be only a fragment of its pathway.

1. GTP 7,8-8,9-dihydrolase (rxn00302_c0), EC 3.5.4.16
   H2O + GTP => Formamidopyrimidine nucleoside triphosphate  (cytosol_0)
   Genes: kb|g.261652.CDS.1134

2. Formamidopyrimidine nucleoside triphosphate 7,8-8,9-dihydrolase (rxn03419_c0), EC 3.5.4.16
   H2O + Formamidopyrimidine nucleoside triphosphate <=> H+ + 2,5-Diaminopyrimidine nucleoside triphosphate + Formate  (cytosol_0)
   Genes: kb|g.261652.CDS.1134

3. GTP 7,8-8,9-dihydrolase (rxn03421_c0), EC 6.-.-.-
   2,5-Diaminopyrimidine nucleoside triphosphate <=> 2,5-Diamino-6-(5'-triphosphoryl-3',4'-trihydroxy-2'-oxopentyl)- amino-4-oxopyrimidine  (cytosol_0)
   Genes: kb|g.261652.CDS.1134

4. 2-Amino-4-hydroxy-6-(erythro-1,2,3-trihydroxypropyl) (rxn03174_c0), EC 3.5.4.16
   2,5-Diamino-6-(5'-triphosphoryl-3',4'-trihydroxy-2'-oxopentyl)- amino-4-oxopyrimidine => H2O + 7,8-Dihydroneopterin 3'-triphosphate  (cytosol_0)
   Genes: kb|g.261652.CDS.1134

5. 2-Amino-4-hydroxy-6-hydroxymethyl-7,8-dihydropteridine:4- (rxn02200_c0), EC 2.5.1.15
   6-hydroxymethyl dihydropterin + ABEE <=> Dihydropteroate + H2O  (cytosol_0)
   Genes: kb|g.261652.CDS.1135

6. ATP:2-amino-4-hydroxy-6-hydroxymethyl-7,8-dihydropteridine (rxn02503_c0), EC 2.7.6.3
   6-hydroxymethyl dihydropterin + ATP <=> AMP + 2-Amino-4-hydroxy-6-hydroxymethyl-7-8-dihydropteridinediphosphate  (cytosol_0)
   Genes: kb|g.261652.CDS.1137

7. 2-Amino-4-hydroxy-6-hydroxymethyl-7,8-dihydropteridine- (rxn02201_c0), EC 2.5.1.15
   2-Amino-4-hydroxy-6-hydroxymethyl-7-8-dihydropteridinediphosphate + ABEE => Dihydropteroate + PPi  (cytosol_0)
   Genes: kb|g.261652.CDS.1135

8. chorismate:L-glutamine aminotransferase (rxn01257_c0), EC 2.6.1.85
   L-Glutamine + Chorismate <=> ADC + L-Glutamate  (cytosol_0)
   Genes: kb|g.261652.CDS.887 or kb|g.261652.CDS.373 or kb|g.261652.CDS.373